One subsystem of AGORA2 Streptococcus mutans 5DC8, a genome-scale metabolic model of Streptococcus mutans 5DC8, version 2.01: 15 reactions and 15 genes.

1. S-Adenosyl-L-methionine:zymosterol C-methyltransferase
   S-Adenosyl-L-methionine + zymosterol <-> S-Adenosyl-L-homocysteine + Fecosterol + H+  (cytosol)
   Genes: D816_RS05560 or WP_002263663.1

2. S-Adenosyl-L-methionine: Cycloartenol Methyltransferase
   S-Adenosyl-L-methionine + Cycloartenol <-> 24-Methylenecycloartanol + S-Adenosyl-L-homocysteine + H+  (cytosol)
   Genes: D816_RS05560 or WP_002263663.1

3. hydroxycinnamoyl-CoA:anthocyanidin 3,5-diglucoside 5-O-glucoside-6-O-hydroxycinnamoyltransferase
   Caffeoyl-CoA + Pelargonidin 3,5-di-beta-D-glucoside <-> CoA + H+ + Pelargonidin 3-glucoside 5-caffeoylglucoside  (cytosol)
   Genes: D816_RS02500

4. hydroxycinnamoyl-CoA:anthocyanidin 3,5-diglucoside 5-O-glucoside-6-O-hydroxycinnamoyltransferase
   Caffeoyl-CoA + Delphinidin 3,5-diglucoside <-> CoA + Delphinidin 3-glucoside 5-caffoyl-glucoside + H+  (cytosol)
   Genes: D816_RS02500

5. hydroxycinnamoyl-CoA:anthocyanidin 3,5-diglucoside 5-O-glucoside-6-O-hydroxycinnamoyltransferase
   4-coumaroyl-CoA(4-) + Pelargonidin 3,5-di-beta-D-glucoside <-> Pelargonidin 3-O-beta-D-glucoside 5-O-(6-coumaroyl-beta-D-glucoside) + CoA  (cytosol)
   Genes: D816_RS02500

6. hydroxycinnamoyl-CoA:anthocyanidin 3,5-diglucoside 5-O-glucoside-6-O-hydroxycinnamoyltransferase
   4-coumaroyl-CoA(4-) + Delphinidin 3,5-diglucoside <-> Delphinidin 3-O-beta-D-glucoside 5-O-(6-coumaroyl-beta-D-glucoside) + CoA  (cytosol)
   Genes: D816_RS02500

7. hydroxycinnamoyl-CoA:anthocyanidin 3,5-diglucoside 5-O-glucoside-6-O-hydroxycinnamoyltransferase
   Caffeoyl-CoA + Cyanin <-> Cyanidin 3-glucoside 5-caffeoylglucoside + CoA + H+  (cytosol)
   Genes: D816_RS02500

8. hydroxycinnamoyl-CoA:anthocyanidin 3,5-diglucoside 5-O-glucoside-6-O-hydroxycinnamoyltransferase
   4-coumaroyl-CoA(4-) + Cyanin <-> Cyanidin 3-O-beta-D-glucoside 5-O-(6-coumaroyl-beta-D-glucoside) + CoA  (cytosol)
   Genes: D816_RS02500

9. (R)-mandelate:NAD+ 2-oxidoreductase
   NAD+ + (R)-Mandelate <-> Benzoylformate + H+ + NADH  (cytosol)
   Genes: D816_RS05370 or I6L88_RS04405

10. (R)-(+)-Citronellal:NAD+ Oxidoreductase
   H2O + NAD+ + (R)-(+)-Citronellal <-> Citronellate + 2 H+ + NADH  (cytosol)
   Genes: I6L88_RS04405 or D816_RS05370

11. (S)-(-)-Citronellal:NAD+ Oxidoreductase
   H2O + NAD+ + (S)-3,7-Dimethyloct-6-enal <-> Citronellate + 2 H+ + NADH  (cytosol)
   Genes: I6L88_RS04405 or D816_RS05370

12. thiomorpholine-3-carboxylate:NADP+ 5,6-oxidoreductase
   NADP+ + Thiomorpholine 3-carboxylate <-> 3,4-Dehydrothiomorpholine-3-carboxylate + H+ + NADPH  (cytosol)
   Genes: WP_002262250.1 or WP_002262026.1 or I6L88_RS09460 or I6L88_RS03975

13. thiomorpholine-3-carboxylate:NAD+ 5,6-oxidoreductase
   NAD+ + Thiomorpholine 3-carboxylate <-> 3,4-Dehydrothiomorpholine-3-carboxylate + H+ + NADH  (cytosol)
   Genes: WP_002262250.1 or WP_002262026.1 or I6L88_RS09460 or I6L88_RS03975

14. violaxanthin-neoxanthin isomerase (epoxide-opening)
   Violaxanthin <-> Neoxanthin  (cytosol)
   Genes: I6L88_RS03910 or WP_002262238.1 or D816_RS07060 or I6L88_RS05645 or WP_002290305.1 or WP_002262237.1

15. violaxanthin-neoxanthin isomerase (epoxide-opening)
   9-cis-Neoxanthin <-> 9-cis-Violaxanthin  (cytosol)
   Genes: WP_002290305.1 or WP_002262237.1 or D816_RS07060 or I6L88_RS03910 or WP_002262238.1 or I6L88_RS05645

Genes: D816_RS05560, WP_002263663.1, D816_RS02500, D816_RS05370, I6L88_RS04405, WP_002262250.1, WP_002262026.1, I6L88_RS09460, I6L88_RS03975, I6L88_RS03910, WP_002262238.1, D816_RS07060, I6L88_RS05645, WP_002290305.1, WP_002262237.1

Subsystem: Flavonoid, isoflavonoid, and polyphenol metabolism